AGORA2 Escherichia coli TA280: Ubiquinone and other terpenoid-quinone biosynthesis
Organism: Escherichia coli TA280
28 reactions and 17 genes.

1. oxidoreductase (2OMMBOX), EC 1.14.13.-
   2-Octaprenyl-3-methyl-6-methoxy-1,4-benzoquinone + NADPH + O2 -> H2O + NADP+ + 2-Octaprenyl-3-methyl-5-hydroxy-6-methoxy-1,4-benzoquinone  (cytosol)
   Genes: 656444.3.1200_16.peg

2. 3-demethylubiquinone-9 3-o-methyltransferase (DMQMT2), EC 2.1.1.64
   S-Adenosyl-L-methionine + 2-Octaprenyl-3-methyl-5-hydroxy-6-methoxy-1,4-benzoquinone <-> S-Adenosyl-L-homocysteine + Ubiquinone-8  (cytosol)
   Genes: 656444.3.3231_11.peg or 656444.3.3231_11.peg

3. S-adenosylmethione,2-demthylmenaquinone methyltransferase (menaquinone 7) (AMMQT72)
   S-Adenosyl-L-homocysteine + Menaquinol 7 + NADP+ -> 2-Demethylmenaquinone 7 + S-Adenosyl-L-methionine + NADPH  (cytosol)

4. 1,4-dihydroxy-2-naphthoate polyprenyltransferase (DHNAOT7), EC 2.5.1.74
   2-Demethylmenaquinone 7 + CO2 + NADH + Diphosphate -> 1,4-Dihydroxy-2-naphthoate + all-trans-Heptaprenyl diphosphate + NAD+  (cytosol)

5. 1,4-dihydroxy-2-naphthoate octaprenyltransferase (DHNAOT)
   1,4-Dihydroxy-2-naphthoate + all-trans-Octaprenyl diphosphate -> 2-Demethylmenaquinone 8 + CO2 + H+ + Diphosphate  (cytosol)
   Genes: 656444.3.5320.peg

6. S-adenosylmethione:2-demthylmenaquinone methyltransferase (menaquinone 8) (AMMQT8r)
   2-Demethylmenaquinone 8 + S-Adenosyl-L-methionine <-> S-Adenosyl-L-homocysteine + H+ + Menaquinone 8  (cytosol)
   Genes: 656444.3.5174.peg

7. 1,4-dihydroxy-2-naphthoate octaprenyltransferase (DHNAOT4), EC 2.5.1.74
   1,4-Dihydroxy-2-naphthoate + H+ + all-trans-Octaprenyl diphosphate -> 2-Demethylmenaquinol 8 + CO2 + Diphosphate  (cytosol)

8. S-adenosylmethione:2-demthylmenaquinole methyltransferase (menaquinone 8) (AMMQLT8), EC 2.1.1.163
   2-Demethylmenaquinol 8 + S-Adenosyl-L-methionine -> S-Adenosyl-L-homocysteine + H+ + Menaquinol 8  (cytosol)

9. 3-Dimethylubiquinonol 3-methyltransferase (DMQMT), EC 2.1.1.64
   2-Octaprenyl-3-methyl-5-hydroxy-6-methoxy-1,4-benzoquinol + S-Adenosyl-L-methionine -> S-Adenosyl-L-homocysteine + H+ + Ubiquinol-8  (cytosol)

10. 2-octaprenyl-6-hydroxyphenol methylase (OHPHM), EC 2.1.1.222, 2.1.1.64
   2-Octaprenyl-6-hydroxyphenol + S-Adenosyl-L-methionine -> 2-Octaprenyl-6-methoxyphenol + S-Adenosyl-L-homocysteine + H+  (cytosol)
   Genes: 656444.3.3231_11.peg or 656444.3.3231_11.peg

11. 2-octaprenyl-6-methoxyphenol hydroxylase (2OMPHH), EC 1.14.13.-
   2-Octaprenyl-6-methoxyphenol + O2 -> 2-Octaprenyl-6-methoxy-1,4-benzoquinone + H2O  (cytosol)
   Genes: 656444.3.4043.peg

12. 2-octaprenyl-6-methoxyphenol hydroxylase (anaerobic) (OMPHHX3), EC 1.14.13.-
   2-Octaprenyl-6-methoxyphenol + 2 ATP + 3 H2O + NAD+ -> 2-Octaprenyl-6-methoxy-1,4-benzoquinol + 2 ADP + 3 H+ + NADH + 2 phosphate  (cytosol)

13. 2-Octaprenyl-6-methoxy-benzoquinol methylase (OMBZLM), EC 2.1.1.201
   2-Octaprenyl-6-methoxy-1,4-benzoquinol + S-Adenosyl-L-methionine -> 2-Octaprenyl-3-methyl-6-methoxy- 1,4-benzoquinol + S-Adenosyl-L-homocysteine + H+  (cytosol)

14. 2-Octaprenyl-3-methyl-6-methoxy-1,4-benzoquinol hydroxylase (anaerobic) (OMMBLHX3), EC 1.14.13.-
   2-Octaprenyl-3-methyl-6-methoxy- 1,4-benzoquinol + 2 ATP + 3 H2O + NAD+ -> 2-Octaprenyl-3-methyl-5-hydroxy-6-methoxy-1,4-benzoquinol + 2 ADP + 3 H+ + NADH + 2 phosphate  (cytosol)

15. Chorismate pyruvate lyase (CHRPL), EC 4.1.3.40
   chorismate -> 4-hydroxybenzoate + Pyruvate  (cytosol)
   Genes: 656444.3.5434_1.peg

16. Hydroxybenzoate octaprenyltransferase (HBZOPT), EC 2.5.1.39
   4-hydroxybenzoate + all-trans-Octaprenyl diphosphate -> 3-Octaprenyl-4-hydroxybenzoate + Diphosphate  (cytosol)
   Genes: 656444.3.5435_4.peg

17. Octaprenyl-hydroxybenzoate decarboxylase (OPHBDC), EC 4.1.1.-
   3-Octaprenyl-4-hydroxybenzoate + H+ -> 2-Octaprenylphenol + CO2  (cytosol)
   Genes: 656444.3.5182_6.peg

18. R04987 (NOPHMO), EC 1.14.13.-
   2-Octaprenylphenol + H+ + NADPH + O2 -> 2-Octaprenyl-6-hydroxyphenol + H2O + NADP+  (cytosol)
   Genes: 656444.3.4042.peg

19. 2-Octaprenylphenol hydroxylase (anaerobic) (OPHHX3)
   2-Octaprenylphenol + 2 ATP + 3 H2O + NAD+ -> 2-Octaprenyl-6-hydroxyphenol + 2 ADP + 3 H+ + NADH + 2 phosphate  (cytosol)

20. 2 succinyl 6 hydroxy 2 4 cyclohexadiene 1 carboxylate synthase (2S6HCC), EC 4.2.99.20, 2.2.1.9
   2-Oxoglutarate + H+ + Isochorismate <-> 2-Succinyl-6-hydroxy-2,4-cyclohexadiene-1-carboxylate + CO2 + Pyruvate  (cytosol)

21. O-succinylbenzoate-CoA synthase (SUCBZS), EC 4.2.1.-
   2-Succinyl-6-hydroxy-2,4-cyclohexadiene-1-carboxylate -> H2O + o-Succinylbenzoate  (cytosol)
   Genes: 656444.3.3266.peg

22. o-succinylbenzoate-CoA ligase (SUCBZL), EC 6.2.1.26
   ATP + CoA + o-Succinylbenzoate -> AMP + Diphosphate + O-Succinylbenzoyl-CoA  (cytosol)
   Genes: 656444.3.3265.peg

23. 1,4-dihydroxy-2-naphthoyl-CoA synthase (DHNAS)
   H+ + O-Succinylbenzoyl-CoA -> 1,4-Dihydroxy-2-naphthoyl-CoA + H2O  (cytosol)
   Genes: ECNG_RS15225

24. 1,4-dihydroxy-2-naphthoyl-CoA hydrolase (NCOAH)
   1,4-Dihydroxy-2-naphthoyl-CoA + H2O -> CoA + 1,4-Dihydroxy-2-naphthoate + H+  (cytosol)
   Genes: 656444.3.2589.peg

25. naphthoate synthase (NPHS), EC 4.1.3.36
   O-Succinylbenzoyl-CoA -> CoA + 1,4-Dihydroxy-2-naphthoate  (cytosol)
   Genes: 656444.3.3267.peg

26. isochorismate synthase (ICHORS), EC 5.4.99.6
   chorismate <-> Isochorismate  (cytosol)
   Genes: 656444.3.3270.peg

27. 2-succinyl-5-enolpyruvyl-6-hydroxy-3-cyclohexene-1-carboxylic-acid synthase (SEPHCHS), EC 2.2.1.9
   2-Oxoglutarate + H+ + Isochorismate -> 2-Succinyl-5-enolpyruvyl-6-hydroxy-3-cyclohexene-1-carboxylate + CO2  (cytosol)
   Genes: 656444.3.3269.peg

28. 2-succinyl-6-hydroxy-2,4-cyclohexadiene-1-carboxylate synthase (SHCHCS3), EC 4.2.99.20
   2-Succinyl-5-enolpyruvyl-6-hydroxy-3-cyclohexene-1-carboxylate -> 2-Succinyl-6-hydroxy-2,4-cyclohexadiene-1-carboxylate + Pyruvate  (cytosol)
   Genes: 656444.3.3268.peg

Genes: 656444.3.1200_16.peg, 656444.3.4043.peg, 656444.3.5174.peg, 656444.3.5434_1.peg, 656444.3.5320.peg, ECNG_RS15225, 656444.3.3231_11.peg, 656444.3.5435_4.peg, 656444.3.3270.peg, 656444.3.2589.peg, 656444.3.4042.peg, 656444.3.3267.peg, 656444.3.5182_6.peg, 656444.3.3269.peg, 656444.3.3268.peg, 656444.3.3265.peg, 656444.3.3266.peg